pyrimidine deoxyribonucleotides de novo biosynthesis III in Betaproteobacteria bacterium
Subsystem of Betaproteobacteria_bacterium (AuReMe/HoloInteract), a genome-scale metabolic model of Betaproteobacteria bacterium. It holds 7 reactions and 6 genes.

1. ribonucleotide-diphosphate reductase subunit beta
   CDP + a reduced thioredoxin → dCDP + an oxidized thioredoxin + H2O  (cytosol)
   Genes: (IPN24_01660) or (IPN24_03535) or (IPN24_01675)

2. nucleoside-diphosphate kinase
   ATP + dCDP → ADP + dCTP  (cytosol)
   Genes: IPN24_09490

3. dTMP kinase
   ATP + dTMP → ADP + dTDP  (cytosol)
   Genes: IPN24_15235

4. nucleoside-diphosphate kinase
   ATP + dTDP → dTTP + ADP  (cytosol)
   Genes: IPN24_09490

5. ribonucleotide-diphosphate reductase subunit beta
   UDP + a reduced thioredoxin → dUDP + an oxidized thioredoxin + H2O  (cytosol)
   Genes: (IPN24_01660) or (IPN24_03535) or (IPN24_01675)

6. nucleoside-diphosphate kinase
   ATP + dUDP → ADP + dUTP  (cytosol)
   Genes: IPN24_09490

7. dUTP diphosphatase
   dUTP + H2O → H+ + dUMP + diphosphate  (cytosol)
   Genes: IPN24_16945

Genes: IPN24_01660, IPN24_03535, IPN24_01675, IPN24_09490, IPN24_15235, IPN24_16945